Model Exported from COBRA Toolbox (emilpaulitz/PCM): C5-Branched dibasic acid metabolism
Organism: an organism or community that the file does not name
5 reactions and 5 genes.

1. pyruvate:pyruvate acetaldehydetransferase (decarboxylating);, EC 2.2.1.6
   2 Pyruvate + H+, proton => CO2, carbon dioxide + 2-Acetolactate  (chloroplast)
   Genes: LOC115708664 or lcl_NC_044372.1_prot_XP_030492509.1_819

2. (2R,3S)-3-methylmalate:NAD+ oxidoreductase, EC 1.1.1.85
   Nicotinamide adenine dinucleotide - reduced + CO2, carbon dioxide + 2 H+, proton + 2-Oxobutanoate <=> Nicotinamide adenine dinucleotide + D-erythro-3-Methylmalate  (chloroplast)
   Genes: LOC115722254 or lcl_NC_044376.1_prot_XP_030507274.1_2596

3. (R)-2-methylmalate hydro-lyase (2-methylmaleate-forming), EC 4.2.1.35
   (R)-2-Methylmalate => H2O, water + 2-Methylmaleate  (chloroplast)
   Genes: lcl_NC_044376.1_prot_XP_030507634.1_413
   Note: Evidence and GPR from Uniprot or BRENDA

4. 2-methylmaleate hydratase;, EC 4.2.1.35
   H2O, water + 2-Methylmaleate => D-erythro-3-Methylmalate  (chloroplast)
   Genes: lcl_NC_044376.1_prot_XP_030507634.1_413
   Note: Evidence and GPR from Uniprot or BRENDA

5. rxn05109, EC 2.3.3.21
   H2O, water + Pyruvate + [FA0705] CoA 2:0 [Acetyl coenzyme A] + H+, proton => Coenzyme A + (R)-2-Methylmalate  (chloroplast)
   Genes: unknown gene
   Note: Evidence and GPR from Uniprot or BRENDA